One subsystem of GCA_000297775.1 (dienerlab/2026_strain_course), a genome-scale metabolic model of an organism or community that the file does not name: 24 reactions and 11 genes.

1. (S)-malate:NAD+ oxidoreductase (decarboxylating), EC 1.1.1.38
   NAD + L-Malate -> NADH + CO2 + Pyruvate  (cytosol)
   Genes: JH815514_1_83

2. ATP:pyruvate,water phosphotransferase, EC 2.7.9.2
   H2O + ATP + Pyruvate -> Phosphate + 3 H+ + AMP + Phosphoenolpyruvate  (cytosol)
   Genes: JH815515_1_231

3. ATP:oxaloacetate carboxy-lyase (transphosphorylating;phosphoenolpyruvate-forming), EC 4.1.1.49
   ATP + Oxaloacetate <-> ADP + CO2 + Phosphoenolpyruvate  (cytosol)

4. 2-phospho-D-glycerate hydro-lyase (phosphoenolpyruvate-forming), EC 4.2.1.11
   2-Phospho-D-glycerate <-> H2O + Phosphoenolpyruvate  (cytosol)
   Genes: JH815517_1_87

5. (S)-Malate:NADP+ oxidoreductase(oxaloacetate-decarboxylating), EC 1.1.1.40
   NADP + L-Malate -> NADPH + CO2 + Pyruvate  (cytosol)

6. (S)-malate:NAD+ oxidoreductase, EC 1.1.1.37
   NAD + L-Malate <-> H+ + NADH + Oxaloacetate  (cytosol)
   Genes: JH815515_1_273

7. oxaloacetate carboxy-lyase (pyruvate-forming), EC 1.1.1.38
   H+ + Oxaloacetate -> CO2 + Pyruvate  (cytosol)
   Genes: JH815514_1_83

8. D-Fructose-1,6-bisphosphate 1-phosphohydrolase, EC 3.1.3.11
   H2O + D-fructose-1,6-bisphosphate -> Phosphate + D-fructose-6-phosphate  (cytosol)
   Genes: JH815522_1_1

9. D-glucose-6-phosphate aldose-ketose-isomerase, EC 5.3.1.9
   D-glucose-6-phosphate <-> D-fructose-6-phosphate  (cytosol)
   Genes: JH815514_1_108

10. beta-D-Glucose 6-phosphate ketol-isomerase, EC 5.3.1.9
   beta-D-Glucose 6-phosphate <-> D-fructose-6-phosphate  (cytosol)
   Genes: JH815514_1_108

11. D-fructose-1,6-bisphosphate D-glyceraldehyde-3-phosphate-lyase (glycerone-phosphate-forming), EC 4.1.2.13
   D-fructose-1,6-bisphosphate <-> Glycerone-phosphate + Glyceraldehyde3-phosphate  (cytosol)
   Genes: JH815522_1_25

12. D-glyceraldehyde-3-phosphate aldose-ketose-isomerase, EC 5.3.1.1
   Glyceraldehyde3-phosphate <-> Glycerone-phosphate  (cytosol)
   Genes: JH815513_1_271

13. Sedoheptulose 1,7-bisphosphate D-glyceraldehyde-3-phosphate-lyase, EC 4.1.2.13
   Sedoheptulose 1,7-bisphosphate <-> Glycerone-phosphate + D-Erythrose4-phosphate  (cytosol)
   Genes: JH815522_1_25

14. D-Fructose 1-phosphate D-glyceraldehyde-3-phosphate-lyase, EC 4.1.2.13
   D-fructose-1-phosphate <-> Glycerone-phosphate + D-Glyceraldehyde  (cytosol)
   Genes: JH815522_1_25

15. beta-D-fructose-1,6-bisphosphate D-glyceraldehyde-3-phosphate-lyase (glycerone-phosphate-forming), EC 4.1.2.13
   1,6-di-O-phosphonato-beta-D-fructofuranose <-> Glycerone-phosphate + Glyceraldehyde3-phosphate  (cytosol)
   Genes: JH815522_1_25

16. D-Glyceraldehyde-3-phosphate:NAD+ oxidoreductase(phosphorylating), EC 1.2.1.12
   Phosphate + NAD + Glyceraldehyde3-phosphate <-> H+ + NADH + 1,3-Bisphospho-D-glycerate  (cytosol)
   Genes: JH815518_1_97

17. ATP:3-phospho-D-glycerate 1-phosphotransferase, EC 2.7.2.3
   ATP + 3-Phosphoglycerate <-> ADP + 1,3-Bisphospho-D-glycerate  (cytosol)
   Genes: JH815518_1_98

18. 2-Phospho-D-glycerate 2,3-phosphomutase, EC 5.4.2.12
   2-Phospho-D-glycerate <-> 3-Phosphoglycerate  (cytosol)
   Genes: JH815516_1_181

19. alpha-D-Glucose 6-phosphate ketol-isomerase, EC 5.3.1.9
   D-glucose-6-phosphate <-> beta-D-Glucose 6-phosphate  (cytosol)
   Genes: JH815514_1_108

20. 3-(3,5-Diiodo-4-hydroxyphenyl)lactate:NAD+ oxidoreductase, EC 1.1.1.37
   NAD + 3-(3,5-Diiodo-4-hydroxyphenyl)lactate <-> H+ + NADH + 3,5-Diiodo-4-hydroxyphenylpyruvate  (cytosol)
   Genes: JH815515_1_273

21. 3-Phospho-D-erythronate hydro-lyase, EC 4.2.1.11
   3-Phospho-D-erythronate <-> H2O + Phosphoenol-4-deoxy-3-tetrulosonate  (cytosol)
   Genes: JH815517_1_87

22. alpha-D-Glucose 6-phosphate ketol-isomerase, EC 5.3.1.9
   6-O-phosphonato-alpha-D-glucopyranose <-> 6-O-phosphonato-beta-D-fructofuranose  (cytosol)
   Genes: JH815514_1_108

23. beta-D-Fructose 1,6-bisphosphate 1-phosphohydrolase, EC 3.1.3.11
   H2O + 1,6-di-O-phosphonato-beta-D-fructofuranose -> Phosphate + 6-O-phosphonato-beta-D-fructofuranose  (cytosol)
   Genes: JH815522_1_1

24. Fructose-bisphosphatase, EC 3.1.3.11
   H2O + 1,6-di-O-phosphonato-beta-D-fructofuranose -> Phosphate + D-fructose-6-phosphate  (cytosol)
   Genes: JH815522_1_1

Genes: JH815515_1_231, JH815514_1_83, JH815515_1_273, JH815517_1_87, JH815522_1_1, JH815514_1_108, JH815513_1_271, JH815518_1_97, JH815522_1_25, JH815518_1_98, JH815516_1_181

Subsystem: gluconeogenesis I